Vitamin B2 metabolism in Cutibacterium acnes HL110PA2
Subsystem of AGORA2 Cutibacterium acnes HL110PA2, a genome-scale metabolic model of Cutibacterium acnes HL110PA2, version 2.01. It holds 13 reactions and 12 genes.

- D-ribulose 5-phosphate(2-) => 3,4-dihydroxy-2-butanone 4-phosphate + Formate + H+ in the cytosol. 3,4-Dihydroxy-2-butanone-4-phosphate synthase (EC 4.1.99.12), encoded by 765078.3.2321_6.peg.
- 4-(1-D-Ribitylamino)-5-aminouracil + 3,4-dihydroxy-2-butanone 4-phosphate => 6,7-Dimethyl-8-(1-D-ribityl)lumazine + 2 H2O + phosphate in the cytosol. riboflavin synthase (EC 2.5.1.9), encoded by 765078.3.2320_8.peg.
- 2 6,7-Dimethyl-8-(1-D-ribityl)lumazine => 4-(1-D-Ribitylamino)-5-aminouracil + Riboflavin in the cytosol. riboflavin synthase (EC 2.5.1.9), encoded by 765078.3.2322_10.peg.
- ATP + Riboflavin => ADP + FMN + H+ in the cytosol. Riboflavin Kinase (EC 2.7.1.26), encoded by 765078.3.2132_17_19.peg.
- ATP + FMN + H+ => FAD + Diphosphate in the cytosol. FMN Adenylyltransferase (EC 2.7.7.2), encoded by 765078.3.2132_17_19.peg.
- 2,5-Diamino-6-(ribosylamino)-4-(3H)-pyrimidinone 5-phosphate + H2O + H+ => 5-Amino-6-(5-phosphoribosylamino)uracil + Ammonium in the cytosol. diaminohydroxyphosphoribosylaminopryrimidine deaminase (25drapp) (EC 3.5.4.26), encoded by 765078.3.2323_2_5.peg.
- 5-Amino-6-(5-phosphoribosylamino)uracil + H+ + NADPH => 5-Amino-6-(5-phosphoribitylamino)uracil + NADP+ in the cytosol. 5-amino-6-(5-phosphoribosylamino)uracil reductase (EC 1.1.1.193), encoded by 765078.3.2323_2_5.peg.
- 5-Amino-6-(5-phosphoribitylamino)uracil + H2O => 4-(1-D-Ribitylamino)-5-aminouracil + phosphate in the cytosol. pyrimidine phosphatase (EC 3.1.3.-), no gene assigned.
- 4 Fe2+ + 4 H+ + O2 => 4 Fe3+ + 2 H2O in the cytosol. Ferroxidase (EC 1.16.3.1), encoded by HMPREF9576_RS09230.
- GTP + 3 H2O => 2,5-Diamino-6-hydroxy-4-(5-phosphoribosylamino)-pyrimidine + Formate + 2 H+ + Diphosphate in the cytosol. GTP cyclohydrolase II (EC 3.5.4.25), encoded by 765078.3.2321_6.peg.
- 2,5-Diamino-6-hydroxy-4-(5-phosphoribosylamino)-pyrimidine + H2O + H+ => 5-Amino-6-(5-phosphoribosylamino)uracil + Ammonium in the cytosol. diaminohydroxyphosphoribosylaminopyrimidine deaminase (EC 3.5.4.26), encoded by HMPREF9576_RS00585 and (WP_002547749.1 or HMPREF9576_RS00585).
- ATP + GTP => AMP + Guanosine 3-diphosphate 5-triphosphate + H+ in the cytosol. GTP diphosphokinase (EC 2.7.6.5), encoded by HMPREF9576_RS03220 or WP_002542075.1.
- H2O + NMN => phosphate + N-Ribosylnicotinamide in the cytosol. 5-Nucleotidase (dTMP) (EC 3.1.3.35, 3.1.3.5, 3.1.3.89), encoded by HMPREF9576_RS09025 or HMPREF9576_RS09030.